Nitrogen metabolism in an organism or community that the file does not name
Subsystem of lane122s000721_shovill (franciscozorrilla/soil_auxo), a genome-scale metabolic model of an organism or community that the file does not name. It holds 8 reactions and 4 genes.
The model file names no subsystems; reactions are grouped by the subsystem or pathway that their identifiers have in BiGG, VMH, KEGG or MetaCyc, so a group may be only a fragment of its pathway.

- Allantoin + H2O -> Allantoate + H+ in the cytosol. Allantoinase (EC 3.5.2.5), encoded by contig00097_1.
- N-Carbamoylputrescine + 2 H2O + H+ -> Bicarbonate + Ammonium + Putrescine in the cytosol. N-carbamoylputrescine amidohydrolase, no gene assigned.
- ATP + Bicarbonate + Urea <-> ADP + Allophanate + H+ + Phosphate in the cytosol. Urea carboxylase (EC 6.3.4.6), encoded by contig00164_5.
- Allophanate + H2O + 3 H+ -> 2 CO2 + 2 Ammonium in the cytosol. Allophanate hydrolase (EC 3.5.1.54), encoded by contig00164_5.
- Nitrate [periplasm] + Ubiquinol-8 [cytosol] -> H2O [periplasm] + Nitrite [periplasm] + Ubiquinone-8 [cytosol]. Nitrate reductase (Ubiquinol-8), no gene assigned.
- Nicotinamide adenine dinucleotide - reduced + 2 Nitric oxide + 2 O2 -> H+ + Nicotinamide adenine dinucleotide + 2 Nitrate in the cytosol. Nitric oxide dioxygenase (EC 1.14.12.17), encoded by contig00649_1.
- Nicotinamide adenine dinucleotide phosphate - reduced + 2 Nitric oxide + 2 O2 -> H+ + Nicotinamide adenine dinucleotide phosphate + 2 Nitrate in the cytosol. Nitric oxide dioxygenase (EC 1.14.12.17), encoded by contig00649_1.
- H2O + 2 H+ + (-)-Ureidoglycolate -> CO2 + Glyoxylate + 2 Ammonium in the cytosol. Ureidoglycolate hydrolase (EC 3.5.1.116, 3.5.3.19), encoded by contig00434_2.